Pathway: Degradation of aromatic compounds - Alkalihalophilus pseudofirmus
KEGG pathway bpf01220
Organism: Alkalihalophilus pseudofirmus (Prokaryotes > Bacteria > Bacilli > Alkalihalophilus)
Genes are placed on KEGG's reference pathway by orthology. The organism may not use every step.
Class: Pathway map

[Catechol meta-cleavage, catechol => acetyl-CoA / 4-methylcatechol => propanoyl-CoA (module M00569, complete in this genome)]
(1) Catechol => 2-Hydroxymuconate semialdehyde. Catechol + Oxygen <=> 2-Hydroxymuconate semialdehyde (R00816, EC 1.13.11.2). Catalysed by catechol 2,3-dioxygenase: BpOF4_17485.
(2) 2-Hydroxymuconate semialdehyde => 2-Hydroxymuconate. 2-Hydroxymuconate semialdehyde + NAD+ + H2O <=> 2-Hydroxymuconate + NADH + H+ (R02762, EC 1.2.1.85). Catalysed by aminomuconate-semialdehyde/2-hydroxymuconate-6-semialdehyde dehydrogenase: BpOF4_12595.
(3) 2-Hydroxymuconate <=> gamma-Oxalocrotonate (R03966, EC 5.3.2.6). Catalysed by 4-oxalocrotonate tautomerase: BpOF4_07175, BpOF4_12620.
(4) gamma-Oxalocrotonate => 2-Hydroxy-2,4-pentadienoate. gamma-Oxalocrotonate <=> 2-Hydroxy-2,4-pentadienoate + CO2 (R02602, EC 4.1.1.77). Catalysed by 2-oxo-3-hexenedioate decarboxylase: BpOF4_12615.
(5) 2-Hydroxy-2,4-pentadienoate => 4-Hydroxy-2-oxopentanoate. 2-Hydroxy-2,4-pentadienoate + H2O <=> 4-Hydroxy-2-oxopentanoate (R02601, EC 4.2.1.80). Catalysed by 2-keto-4-pentenoate hydratase: BpOF4_12600.
(6) 4-Hydroxy-2-oxopentanoate => Pyruvate + Acetaldehyde. Acetaldehyde + Pyruvate <=> 4-Hydroxy-2-oxopentanoate (R00750, EC 4.1.3.39). Catalysed by 4-hydroxy 2-oxovalerate aldolase: BpOF4_12610.
(7) Acetaldehyde => Acetyl-CoA. Acetaldehyde + CoA + NAD+ <=> Acetyl-CoA + NADH + H+ (R00228, EC 1.2.1.10). Catalysed by acetaldehyde dehydrogenase: BpOF4_12605.
(8) New starting compound: 4-Methylcatechol => 2-Hydroxy-5-methyl-cis,cis-muconic semialdehyde. 4-Methylcatechol + Oxygen <=> 2-Hydroxy-5-methyl-cis,cis-muconic semialdehyde (R05295, EC 1.13.11.2). Catalysed by catechol 2,3-dioxygenase: BpOF4_17485.
(9) 2-Hydroxy-5-methyl-cis,cis-muconic semialdehyde => 2-Hydroxy-5-methyl-cis,cis-muconate. 2-Hydroxy-5-methyl-cis,cis-muconic semialdehyde + NAD+ + H2O <=> 2-Hydroxy-5-methyl-cis,cis-muconate + NADH + H+ (R05353, EC 1.2.1.85). Catalysed by aminomuconate-semialdehyde/2-hydroxymuconate-6-semialdehyde dehydrogenase: BpOF4_12595.
(10) 2-Hydroxy-5-methyl-cis,cis-muconate <=> 2-Oxo-5-methyl-cis-muconate (R05389, EC 5.3.2.6). Catalysed by 4-oxalocrotonate tautomerase: BpOF4_07175, BpOF4_12620.
(11) 2-Oxo-5-methyl-cis-muconate => 2-Hydroxy-cis-hex-2,4-dienoate. 2-Oxo-5-methyl-cis-muconate <=> 2-Hydroxy-cis-hex-2,4-dienoate + CO2 (R05374, EC 4.1.1.77). Catalysed by 2-oxo-3-hexenedioate decarboxylase: BpOF4_12615.
(12) 2-Hydroxy-cis-hex-2,4-dienoate => 4-Hydroxy-2-oxohexanoic acid. Reaction R05864. No gene is listed for this step.
(13) 4-Hydroxy-2-oxohexanoic acid => Pyruvate + Propanal. Reaction R05298. No gene is listed for this step.
(14) Propanal => Propanoyl-CoA. Reaction R09097. No gene is listed for this step.

[Further reactions]
  3,4-Dihydroxyphenylacetate => 2-Hydroxy-5-carboxymethylmuconate semialdehyde. 3,4-Dihydroxyphenylacetate + Oxygen <=> 2-Hydroxy-5-carboxymethylmuconate semialdehyde (R03303, EC 1.13.11.15). Catalysed by 3,4-dihydroxyphenylacetate 2,3-dioxygenase: BpOF4_12625.
  2-Oxo-2,3-dihydrofuran-5-acetate => 3-Oxoadipate. 2-Oxo-2,3-dihydrofuran-5-acetate + H2O <=> 3-Oxoadipate (R02991, EC 3.1.1.24). Catalysed by 3-oxoadipate enol-lactonase: BpOF4_16470.
  4-Hydroxybenzoate => 3,4-Dihydroxybenzoate. 4-Hydroxybenzoate + Oxygen + NADPH + H+ <=> 3,4-Dihydroxybenzoate + NADP+ + H2O (R01298, EC 1.14.13.2). Catalysed by p-hydroxybenzoate 3-monooxygenase: BpOF4_12580.
  2,3-Dihydroxytoluene => 2-Hydroxy-6-keto-2,4-heptadienoate. 2,3-Dihydroxytoluene + Oxygen <=> 2-Hydroxy-6-keto-2,4-heptadienoate (R04089, EC 1.13.11.2). Catalysed by catechol 2,3-dioxygenase: BpOF4_17485.
  Phenol => 4-Hydroxybenzoate. 4-Hydroxybenzoate <=> Phenol + CO2 (R01238, EC 4.1.1.61). Catalysed by flavin prenyltransferase: BpOF4_15410.
  3-Vinylcatechol => 2-Hydroxy-6-oxoocta-2,4,7-trienoate. 3-Vinylcatechol + Oxygen <=> 2-Hydroxy-6-oxoocta-2,4,7-trienoate (R05404, EC 1.13.11.2). Catalysed by catechol 2,3-dioxygenase: BpOF4_17485.
  1-Hydroxymethylnaphthalene => 1-Naphthaldehyde. 1-Hydroxymethylnaphthalene + NAD+ <=> 1-Naphthaldehyde + NADH + H+ (R06917, EC 1.1.1.1). Catalysed by S-(hydroxymethyl)glutathione dehydrogenase / alcohol dehydrogenase: bfaD (BpOF4_03860), adhB (BpOF4_05195).
  (2-Naphthyl)methanol => 2-Naphthaldehyde. (2-Naphthyl)methanol + NAD+ <=> 2-Naphthaldehyde + NADH + H+ (R06927, EC 1.1.1.1). Catalysed by S-(hydroxymethyl)glutathione dehydrogenase / alcohol dehydrogenase: bfaD, adhB.

[Modules complete in this genome]
  Catechol meta-cleavage, catechol => acetyl-CoA / 4-methylcatechol => propanoyl-CoA (M00569)
